S_parasanguinis (behzadk/ParaGEM): Cofactor and Prosthetic Group Biosynthesis
Organism: an organism or community that the file does not name
67 reactions and 45 genes.
The model file names no subsystems; reactions are grouped by the subsystem or pathway that their identifiers have in BiGG, VMH, KEGG or MetaCyc, so a group may be only a fragment of its pathway.

1. Acyl-carrier protein synthase (ACPS1), EC 2.7.8.7
   Apoprotein + Coenzyme A → Acyl carrier protein + H+ + Adenosine 3',5'-bisphosphate  (cytosol)
   Genes: AEH56134_1

2. 4-amino-4-deoxychorismate synthase (ADCS), EC 2.6.1.85
   Chorismate + L-Glutamine → 4-amino-4-deoxychorismate + L-Glutamate  (cytosol)
   Genes: AEH56217_1

3. 4-aminobenzoate synthase (ADCL), EC 4.1.3.38
   4-amino-4-deoxychorismate → 4-Aminobenzoate + H+ + Pyruvate  (cytosol)
   Genes: AEH56073_1 or AEH56217_1

4. 1-deoxy-D-xylulose 5-phosphate synthase (DXPS), EC 2.2.1.7
   Glyceraldehyde 3-phosphate + H+ + Pyruvate → CO2 + 1-deoxy-D-xylulose 5-phosphate  (cytosol)

5. Thiazole phosphate synthesis (THZPSN)
   ATP + L-Cysteine + 1-deoxy-D-xylulose 5-phosphate + L-Tyrosine → 4-Methyl-5-(2-phosphoethyl)-thiazole + L-Alanine + AMP + CO2 + H+ + H2O + Diphosphate + 4-Hydroxy-benzyl alcohol  (cytosol)

6. Thiamine-phosphate diphosphorylase (TMPPP), EC 2.5.1.3
   2-Methyl-4-amino-5-hydroxymethylpyrimidine diphosphate + 4-Methyl-5-(2-phosphoethyl)-thiazole + H+ → Diphosphate + Thiamin monophosphate  (cytosol)

7. Thiamine-phosphate kinase (TMPK), EC 2.7.4.16
   ATP + Thiamin monophosphate → ADP + Thiamine diphosphate  (cytosol)

8. Acidphosphatase (THMDP), EC 3.1.3.2
   2 H2O + Thiamine diphosphate → H+ + 2 Phosphate + Thiamin  (cytosol)

9. Thiamine kinase (TMK), EC 2.7.1.89
   ATP + Thiamin → ADP + H+ + Thiamin monophosphate  (cytosol)

10. Alanine transaminase (ALATA_L2)
   L-Alanine + Pyridoxal 5'-phosphate → Pyridoxamine 5'-phosphate + Pyruvate  (cytosol)
   Genes: AEH55523_1

11. Hypothetical enyme (HYPOE), EC 3.1.3.74
   H2O + Pyridoxamine 5'-phosphate → Phosphate + Pyridoxamine  (cytosol)
   Genes: AEH55707_1

12. Pyridoxamine 5'-phosphate oxidase (PYAM5PO), EC 1.4.3.5
   H2O + O2 + Pyridoxamine 5'-phosphate → Hydrogen peroxide + Ammonium + Pyridoxal 5'-phosphate  (cytosol)

13. D-alanine transaminase (ALATA_D2)
   D-Alanine + Pyridoxal 5'-phosphate → Pyridoxamine 5'-phosphate + Pyruvate  (cytosol)
   Genes: AEH55523_1

14. Pyridoxal 5-phosphate phosphatase (PYDXPP), EC 3.1.3.74
   H2O + Pyridoxal 5'-phosphate → Phosphate + Pyridoxal  (cytosol)
   Genes: AEH55637_1 or AEH55707_1 or AEH56199_1 or AEH56992_1

15. Pyridoxal kinase (PYDXK), EC 2.7.1.35
   ATP + Pyridoxal → ADP + H+ + Pyridoxal 5'-phosphate  (cytosol)

16. Dihydrofolate synthase (DHFS), EC 6.3.2.17
   ATP + Dihydropteroate + L-Glutamate → ADP + 7,8-Dihydrofolate + H+ + Phosphate  (cytosol)
   Genes: AEH56696_1 or AEH56697_1

17. Dihydrofolate reductase (DHFR), EC 1.5.1.3
   7,8-Dihydrofolate + H+ + Nicotinamide adenine dinucleotide phosphate - reduced ⇌ Nicotinamide adenine dinucleotide phosphate + 5,6,7,8-Tetrahydrofolate  (cytosol)
   Genes: AEH55612_1

18. O-Phospho-4-hydroxy-L-threonine:2-oxoglutarate aminotransferase (OHPBAT), EC 2.6.1.52
   L-Glutamate + 2-Oxo-3-hydroxy-4-phosphobutanoate ⇌ 2-Oxoglutarate + O-Phospho-4-hydroxy-L-threonine  (cytosol)

19. 4-Hydroxy-L-threonine synthase (4HTHRS), EC 4.2.3.1
   H2O + O-Phospho-4-hydroxy-L-threonine → 4-Hydroxy-L-threonine + Phosphate  (cytosol)
   Genes: AEH56601_1

20. 4-Hydroxy-L-threonine kinase (4HTHRK), EC 2.7.1
   4-Hydroxy-L-threonine + ATP → ADP + H+ + O-Phospho-4-hydroxy-L-threonine  (cytosol)

21. Erythrose 4-phosphate dehydrogenase (E4PD), EC 1.2.1.72
   D-Erythrose 4-phosphate + H2O + Nicotinamide adenine dinucleotide ⇌ 4-Phospho-D-erythronate + 2 H+ + Nicotinamide adenine dinucleotide - reduced  (cytosol)

22. Erythronate 4-phosphate (4per) dehydrogenase (PERD), EC 1.1.1.290
   4-Phospho-D-erythronate + Nicotinamide adenine dinucleotide ⇌ H+ + Nicotinamide adenine dinucleotide - reduced + 2-Oxo-3-hydroxy-4-phosphobutanoate  (cytosol)

23. Glutathione oxidoreductase (GTHOr), EC 1.8.1.7
   Oxidized glutathione + H+ + Nicotinamide adenine dinucleotide phosphate - reduced ⇌ 2 Reduced glutathione + Nicotinamide adenine dinucleotide phosphate  (cytosol)
   Genes: AEH55291_1 or AEH55902_1

24. GTP cyclohydrolase I (GTPCI), EC 3.5.4.16
   GTP + H2O → 2-Amino-4-hydroxy-6-(erythro-1,2,3-trihydroxypropyl)dihydropteridine triphosphate + Formate + H+  (cytosol)
   Genes: AEH56698_1

25. Dihydroneopterin triphosphate pyrophosphatase (DNTPPA), EC 3.6.1.67
   2-Amino-4-hydroxy-6-(erythro-1,2,3-trihydroxypropyl)dihydropteridine triphosphate + H2O → Dihydroneopterin monophosphate + H+ + Diphosphate  (cytosol)
   Genes: AEH55197_1 or AEH55454_1 or AEH56480_1 or AEH56723_1

26. Dihydroneopterin monophosphate dephosphorylase (DNMPPA), EC 3.6.1.-
   Dihydroneopterin monophosphate + H2O → Dihydroneopterin + Phosphate  (cytosol)
   Genes: AEH55197_1 or AEH55400_1

27. GTP diphosphokinase (GTPDPK), EC 2.7.6.5
   ATP + GTP → AMP + Guanosine 3'-diphosphate 5'-triphosphate + H+  (cytosol)
   Genes: AEH55482_1 or AEH56732_1

28. Guanosine 3'-diphosphate 5'-triphosphate 3'-diphosphatase (GDPTPDP), EC 3.1.7.2
   Guanosine 3'-diphosphate 5'-triphosphate + H2O → GTP + Diphosphate  (cytosol)

29. Hydroxymethylpyrimidine kinase (ATP) (HMPK1), EC 2.7.1.49
   4-Amino-5-hydroxymethyl-2-methylpyrimidine + ATP → 4-Amino-2-methyl-5-phosphomethylpyrimidine + ADP + H+  (cytosol)
   Genes: AEH56917_1

30. Phosphomethylpyrimidine kinase (PMPK), EC 2.7.4.7
   4-Amino-2-methyl-5-phosphomethylpyrimidine + ATP → 2-Methyl-4-amino-5-hydroxymethylpyrimidine diphosphate + ADP  (cytosol)
   Genes: AEH56917_1

31. 2-Methyl-4-amino-5-hydroxymethylpyrimidine diphosphatase (2MAHMP)
   2-Methyl-4-amino-5-hydroxymethylpyrimidine diphosphate + H2O → 4-Amino-2-methyl-5-phosphomethylpyrimidine + H+ + Phosphate  (cytosol)
   Genes: AEH55885_1

32. Isopentenyl-diphosphate D-isomerase (IPDDI), EC 5.3.3.2
   Isopentenyl diphosphate ⇌ Dimethylallyl diphosphate  (cytosol)
   Genes: AEH56262_1

33. Dimethylallyltranstransferase (DMATT), EC 2.5.1.1
   Dimethylallyl diphosphate + Isopentenyl diphosphate → Geranyl diphosphate + Diphosphate  (cytosol)
   Genes: AEH55114_1

34. Geranyltranstransferase (GRTT), EC 2.5.1.10
   Geranyl diphosphate + Isopentenyl diphosphate → Farnesyl diphosphate + Diphosphate  (cytosol)
   Genes: AEH55114_1

35. Octaprenyl pyrophosphate synthase (OCTDPS), EC 2.5.1.90
   Farnesyl diphosphate + 5 Isopentenyl diphosphate → All-trans-Octaprenyl diphosphate + 5 Diphosphate  (cytosol)

36. 1,4-dihydroxy-2-naphthoate octaprenyltransferase (DHNAOT)
   1,4-Dihydroxy-2-naphthoate + All-trans-Octaprenyl diphosphate → 2-Demethylmenaquinone 8 + CO2 + H+ + Diphosphate  (cytosol)

37. 1,4-dihydroxy-2-naphthoate octaprenyltransferase (DHNAOT4), EC 2.5.1.74
   1,4-Dihydroxy-2-naphthoate + H+ + All-trans-Octaprenyl diphosphate → 2-Demethylmenaquinol 8 + CO2 + Diphosphate  (cytosol)

38. S-adenosylmethione:2-demthylmenaquinole methyltransferase (menaquinone 8) (AMMQLT8), EC 2.1.1.163
   2-Demethylmenaquinol 8 + S-Adenosyl-L-methionine → S-Adenosyl-L-homocysteine + H+ + Menaquinol 8  (cytosol)
   Genes: AEH55823_1

39. Undecaprenyl diphosphate synthase (UDCPDPS), EC 2.5.1, 2.5.1.31, 2.5.1.
   Farnesyl diphosphate + 8 Isopentenyl diphosphate → 8 Diphosphate + Undecaprenyl diphosphate  (cytosol)
   Genes: AEH56782_1

40. NAD diphosphatase (NADDP), EC 3.6.1.9
   H2O + Nicotinamide adenine dinucleotide → AMP + 2 H+ + NMN  (cytosol)
   Genes: AEH55351_1

41. Nicotinamide-nucleotide adenylyltransferase (NMNAT), EC 2.7.7.18
   ATP + H+ + NMN → Nicotinamide adenine dinucleotide + Diphosphate  (cytosol)
   Genes: AEH55055_1 or AEH56384_1

42. NAD kinase (NADK), EC 2.7.1.23
   ATP + Nicotinamide adenine dinucleotide → ADP + H+ + Nicotinamide adenine dinucleotide phosphate  (cytosol)
   Genes: AEH55483_1

43. NAD nucleosidase (NADN), EC 3.5.1.-
   H2O + Nicotinamide adenine dinucleotide → ADPribose + H+ + Nicotinamide  (cytosol)

44. Nicotinamidase (NNAM), EC 3.5.1.19
   H2O + Nicotinamide → Nicotinate + Ammonium  (cytosol)
   Genes: AEH55057_1 or AEH56126_1

45. NAD synthase (nh3) (NADS1), EC 6.3.1.5
   ATP + Deamino-NAD+ + Ammonium → AMP + H+ + Nicotinamide adenine dinucleotide + Diphosphate  (cytosol)
   Genes: AEH56482_1 or AEH57029_1

46. Naphthoate synthase (NPHS), EC 4.1.3.36
   O-Succinylbenzoyl-CoA → Coenzyme A + 1,4-Dihydroxy-2-naphthoate  (cytosol)

47. Pantothenate kinase (PNTK), EC 2.7.1.33
   ATP + (R)-Pantothenate → D-4'-Phosphopantothenate + ADP + H+  (cytosol)
   Genes: AEH55691_1 or AEH55799_1

48. Phosphopantothenate-cysteine ligase (PPNCL2), EC 6.3.2.5
   D-4'-Phosphopantothenate + CTP + L-Cysteine → N-((R)-4-Phosphopantothenoyl)-L-cysteine + CMP + H+ + Diphosphate  (cytosol)
   Genes: AEH55490_1

49. Phosphopantothenoylcysteine decarboxylase (PPCDC), EC 4.1.1.36
   N-((R)-4-Phosphopantothenoyl)-L-cysteine + H+ → CO2 + Pantetheine 4'-phosphate  (cytosol)
   Genes: AEH55490_1 or AEH55491_1

50. Pantetheine-phosphate adenylyltransferase (PTPATi), EC 2.7.7.3
   ATP + H+ + Pantetheine 4'-phosphate → Dephospho-CoA + Diphosphate  (cytosol)
   Genes: AEH55070_1

51. Dephospho-CoA kinase (DPCOAK), EC 2.7.1.24
   ATP + Dephospho-CoA → ADP + Coenzyme A + H+  (cytosol)
   Genes: AEH55956_1

52. Ribosylnicotinamide kinase (RNMK), EC 2.7.1.22
   ATP + N Ribosylnicotinamide C11H15N2O5 → ADP + H+ + NMN  (cytosol)
   Genes: AEH56384_1

53. L-aspartate oxidase (ASPO5), EC 1.5.99
   L-Aspartate + Fumarate → H+ + Iminoaspartate + Succinate  (cytosol)

54. Quinolinate synthase (QULNS), EC 2.5.1.72
   Dihydroxyacetone phosphate + Iminoaspartate → 2 H2O + Phosphate + Quinolinate  (cytosol)

55. Nicotinate-nucleotide diphosphorylase (carboxylating) (NNDPR), EC 2.4.2.19
   2 H+ + 5-Phospho-alpha-D-ribose 1-diphosphate + Quinolinate → CO2 + Nicotinate D-ribonucleotide + Diphosphate  (cytosol)

56. L-aspartate oxidase (ASPO6), EC 1.4.3.16
   L-Aspartate + O2 → H+ + Hydrogen peroxide + Iminoaspartate  (cytosol)

57. Chorismate pyruvate lyase (CHRPL), EC 4.1.3.40
   Chorismate → 4-Hydroxybenzoate + Pyruvate  (cytosol)

58. 5-amino-6-(5-phosphoribosylamino)uracil reductase (APRAUR), EC 1.1.1.193
   5-Amino-6-(5'-phosphoribosylamino)uracil + H+ + Nicotinamide adenine dinucleotide phosphate - reduced → 5-Amino-6-(5'-phosphoribitylamino)uracil + Nicotinamide adenine dinucleotide phosphate  (cytosol)

59. Pyrimidine phosphatase (PMDPHT), EC 3.1.3.-
   5-Amino-6-(5'-phosphoribitylamino)uracil + H2O → 4-(1-D-Ribitylamino)-5-aminouracil + Phosphate  (cytosol)

60. Riboflavin synthase (RBFSa), EC 2.5.1.78
   4-(1-D-Ribitylamino)-5-aminouracil + 3,4-dihydroxy-2-butanone 4-phosphate → 6,7-Dimethyl-8-(1-D-ribityl)lumazine + 2 H2O + Phosphate  (cytosol)

61. Riboflavin synthase (RBFSb), EC 2.5.1.9
   2 6,7-Dimethyl-8-(1-D-ribityl)lumazine → 4-(1-D-Ribitylamino)-5-aminouracil + Riboflavin  (cytosol)

62. Riboflavin kinase (RBFK), EC 2.7.1.26
   ATP + Riboflavin → ADP + FMN + H+  (cytosol)
   Genes: AEH55293_1 or AEH55772_1

63. FMN adenylyltransferase (FMNAT), EC 2.7.7.2
   ATP + FMN + H+ → Flavin adenine dinucleotide oxidized + Diphosphate  (cytosol)
   Genes: AEH55293_1

64. FMN reductase (FMNRx), EC 1.5.1.42
   FMN + H+ + Nicotinamide adenine dinucleotide - reduced → Reduced FMN + Nicotinamide adenine dinucleotide  (cytosol)
   Genes: AEH56380_1

65. 3,4-Dihydroxy-2-butanone-4-phosphate synthase (DB4PS), EC 4.1.99.12
   D-Ribulose 5-phosphate → 3,4-dihydroxy-2-butanone 4-phosphate + Formate + H+  (cytosol)

66. Pyridoxine 5-phosphate phosphatase (PDXPP), EC 3.1.3.74
   H2O + Pyridoxine 5'-phosphate → Phosphate + Pyridoxine  (cytosol)
   Genes: AEH55637_1 or AEH55707_1

67. Pyridoxine kinase (PYDXNK), EC 2.7.1.35
   ATP + Pyridoxine → ADP + H+ + Pyridoxine 5'-phosphate  (cytosol)